Starch and sucrose metabolism in Chlamydia trachomatis serovar A (strain A2497)
Subsystem of Path2Models BMID000000142822, a genome-scale metabolic model of Chlamydia trachomatis serovar A (strain A2497). It holds 9 reactions and 10 genes.
The model assigns no subsystems; reactions are grouped by the KEGG pathway of their KEGG reaction, so a group may be only a fragment of its pathway. Arrows are two-way because the pipeline did not curate directions.

1. alpha-D-Glucose 6-phosphate ketol-isomerase (MNXR35757_i), EC 5.3.1.9
   beta-D-fructofuranose 6-phosphate(2-) <-> alpha-D-glucose 6-phosphate(2-)  (intracellular)
   Genes: CTO_0412 or MetaCyc_GJU4_399_MONOMER

2. alpha-D-Glucose 1-phosphate 1,6-phosphomutase (MNXR34277_i), EC 5.4.2.10, 5.4.2.2, 5.4.2.5, 5.4.2.6, 5.4.2.8
   alpha-D-glucose 6-phosphate(2-) <-> alpha-D-glucose 1-phosphate(2-)  (intracellular)
   Genes: MetaCyc_GJU4_309_MONOMER

3. ATP:alpha-D-glucose-1-phosphate adenylyltransferase (MNXR33815_i), EC 2.7.7.27
   H(+) + ATP + alpha-D-glucose 1-phosphate(2-) <-> diphosphate(3-) + ADP-D-glucose  (intracellular)
   Genes: CTO_0536 or MetaCyc_GJU4_519_MONOMER

4. ADP-glucose:1,4-alpha-D-glucan 4-alpha-D-glucosyltransferase (MNXR59368_i), EC 2.4.1.21
   linear maltodextrin + ADP <-> ADP-D-glucose + linear maltodextrin  (intracellular)
   Genes: CTO_0869

5. 1,4-alpha-D-Glucan:1,4-alpha-D-glucan 6-alpha-D-(1,4-alpha-D-glucano)-transferase (MNXR59322_i), EC 2.4.1.18
   linear maltodextrin <-> starch  (intracellular)
   Genes: CTO_0946

6. 1,4-alpha-D-Glucan:orthophosphate alpha-D-glucosyltransferase (MNXR59323_i), EC 2.4.1.1
   linear maltodextrin + alpha-D-glucose 1-phosphate(2-) <-> starch + phosphate  (intracellular)
   Genes: CTO_0270

7. R09995 (MNXR61295_i)
   alpha,alpha-trehalose <-> starch  (intracellular)
   Genes: CTO_0046

8. 1,4-alpha-D-Glucan:1,4-alpha-D-glucan 4-alpha-D-glycosyltransferase (MNXR59801_i), EC 2.4.1.25
   maltose <-> D-glucopyranose + linear maltodextrin  (intracellular)
   Genes: CTO_0092

9. maltose glucohydrolase (MNXR14508_i), EC 3.2.1.20
   maltose + H2O <-> 2 alpha-D-glucose  (intracellular)
   Genes: CTO_0092